SRR9275534.asm1 (Gibbons-Lab/2021_microbiome_course_data): Nucleotide Salvage Pathway
Organism: an organism or community that the file does not name
120 reactions and 57 genes.
The model file names no subsystems; reactions are grouped by the subsystem or pathway that their identifiers have in BiGG, VMH, KEGG or MetaCyc, so a group may be only a fragment of its pathway.

reaction | equation | compartment | EC | gene rule | PMID
2',3'-cyclic-nucleotide phosphodiesterase (UMP) (periplasm) | 2',3'-Cyclic UMP + H2O -> 3 UMP + H+ | periplasm | 3.1.4.16 | k141_112_19 | -
3'-nucleotidase (UMP) (periplasm) | 3 UMP + H2O -> Phosphate + Uridine | periplasm | 3.1.3.6 | k141_112_19 or k141_239_33 | -
2',3'-cyclic-nucleotide phosphodiesterase (CMP) (periplasm) | 2',3'-Cyclic CMP + H2O -> 3 CMP + H+ | periplasm | 3.1.4.16 | k141_112_19 | -
3'-nucleotidase (CMP) (periplasm) | 3 CMP + H2O -> Cytidine + Phosphate | periplasm | 3.1.3.6 | k141_112_19 or k141_239_33 | -
2',3'-cyclic-nucleotide phosphodiesterase (AMP) (periplasm) | 2',3'-Cyclic AMP + H2O -> 3 AMP + H+ | periplasm | 3.1.4.16 | k141_112_19 | -
3'-nucleotidase (AMP) (periplasm) | 3 AMP + H2O -> Adenosine + Phosphate | periplasm | 3.1.3.6 | k141_112_19 or k141_239_33 | -
2',3'-cyclic-nucleotide phosphodiesterase (GMP) (periplasm) | 2',3'-Cyclic GMP + H2O -> Guanosine 3 phosphate + H+ | periplasm | 3.1.4.16 | k141_112_19 | -
3'-nucleotidase (GMP) (periplasm) | Guanosine 3 phosphate + H2O -> Guanosine + Phosphate | periplasm | 3.1.3.6 | k141_112_19 or k141_239_33 | -
Adenylate kinase | AMP + ATP <-> 2 ADP | cytosol | 2.7.4.3 | k141_125_72 | -
Adentylate kinase (GTP) | AMP + GTP <-> ADP + GDP | cytosol | 2.7.4.10, 2.7.4.4 | k141_125_72 or k141_190_111 | -
Adenylate cyclase | ATP -> CAMP + Diphosphate | cytosol | 4.6.1.1 | - | -
3',5'-cyclic-nucleotide phosphodiesterase | CAMP + H2O -> AMP + H+ | cytosol | 3.1.4.17, 3.1.4.53 | k141_125_56 | -
ADPribose diphosphatase | ADPribose + H2O -> AMP + 2 H+ + Alpha-D-Ribose 5-phosphate | cytosol | 3.6.1.13 | k141_208_5 | -
AMP nucleosidase | AMP + H2O -> Adenine + Alpha-D-Ribose 5-phosphate | cytosol | 3.2.2.4 | k141_328_86 | -
Adenine phosphoribosyltransferase | Adenine + 5-Phospho-alpha-D-ribose 1-diphosphate -> AMP + Diphosphate | cytosol | 2.4.2.7, 2.4.2.8 | k141_125_73 or k141_181_55 or k141_277_24 | -
Purine-nucleoside phosphorylase (Adenosine) | Adenosine + Phosphate <-> Adenine + Alpha-D-Ribose 1-phosphate | cytosol | 2.4.2.1 | k141_116_3 or k141_201_147 | -
Purine-nucleoside phosphorylase (Deoxyadenosine) | Deoxyadenosine + Phosphate <-> 2-Deoxy-D-ribose 1-phosphate + Adenine | cytosol | 2.4.2.1 | k141_116_3 or k141_201_147 | -
Deoxyuridine phosphorylase | Deoxyuridine + Phosphate <-> 2-Deoxy-D-ribose 1-phosphate + Uracil | cytosol | 2.4.2.1, 2.4.2.2, 2.4.2.3, 2.4.2.4 | k141_116_3 or k141_201_147 | -
Purine-nucleoside phosphorylase (Deoxyguanosine) | Deoxyguanosine + Phosphate <-> 2-Deoxy-D-ribose 1-phosphate + Guanine | cytosol | 2.4.2.1, 2.4.2.4 | k141_116_3 or k141_201_147 | -
Purine-nucleoside phosphorylase (Deoxyinosine) | Deoxyinosine + Phosphate <-> 2-Deoxy-D-ribose 1-phosphate + Hypoxanthine | cytosol | 2.4.2.1, 2.4.2.4 | k141_116_3 or k141_201_147 | -
Thymidine phosphorylase | Phosphate + Thymidine <-> 2-Deoxy-D-ribose 1-phosphate + Thymine | cytosol | 2.4.2.2, 2.4.2.4 | k141_116_3 | -
Hypoxanthine phosphoribosyltransferase (Hypoxanthine) | Hypoxanthine + 5-Phospho-alpha-D-ribose 1-diphosphate -> IMP + Diphosphate | cytosol | 2.4.2.8 | k141_125_73 | -
5'-nucleotidase (IMP) | H2O + IMP -> Inosine + Phosphate | cytosol | 3.1.3.5, 3.1.3.99 | k141_46_15 | -
Purine-nucleoside phosphorylase (Inosine) | Inosine + Phosphate <-> Hypoxanthine + Alpha-D-Ribose 1-phosphate | cytosol | 2.4.2.1, 2.4.2.15 | k141_116_3 or k141_201_147 | -
Purine-nucleoside phosphorylase (Guanosine) | Guanosine + Phosphate <-> Guanine + Alpha-D-Ribose 1-phosphate | cytosol | 2.4.2.1, 2.4.2.15 | k141_116_3 or k141_201_147 | -
Guanine phosphoribosyltransferase | Guanine + 5-Phospho-alpha-D-ribose 1-diphosphate -> GMP + Diphosphate | cytosol | 2.4.2.22, 2.4.2.7, 2.4.2.8 | k141_125_73 or k141_181_55 or k141_277_24 | -
Guanylate kinase (GMP:ATP) | ATP + GMP <-> ADP + GDP | cytosol | 2.7.4.8 | k141_190_111 | -
5'-nucleotidase (GMP) | GMP + H2O -> Guanosine + Phosphate | cytosol | 3.1.3.5 | k141_112_19 or k141_46_15 or k141_90_15 | -
Purine-nucleoside phosphorylase (Xanthosine) | Phosphate + Xanthosine <-> Alpha-D-Ribose 1-phosphate + Xanthine | cytosol | 2.4.2.-, 2.4.2.1 | k141_116_3 | -
Xanthine phosphoribosyltransferase | 5-Phospho-alpha-D-ribose 1-diphosphate + Xanthine -> Diphosphate + Xanthosine 5'-phosphate | cytosol | 2.4.2.22, 2.4.2.8 | k141_125_73 | -
5'-nucleotidase (XMP) | H2O + Xanthosine 5'-phosphate -> Phosphate + Xanthosine | cytosol | 3.1.3.5 | k141_112_19 or k141_46_15 or k141_90_15 | -
Dihydrouracil dehydrogenase (NAD) | 5,6-dihydrouracil + NAD+ <-> H+ + NADH + Uracil | cytosol | 1.3.1.1 | k141_245_13 | -
Uracil phosphoribosyltransferase | 5-Phospho-alpha-D-ribose 1-diphosphate + Uracil -> Diphosphate + UMP | cytosol | 2.4.2.9 | k141_125_73 or k141_208_39 | -
5'-nucleotidase (UMP) | H2O + UMP -> Phosphate + Uridine | cytosol | 3.1.3.5 | k141_46_15 or k141_90_15 | -
Uridine kinase  ATPUridine | ATP + Uridine -> ADP + H+ + UMP | cytosol | 2.7.1.213, 2.7.1.48 | k141_270_6 or k141_286_15 | -
UMP kinase | ATP + UMP <-> ADP + UDP | cytosol | 2.7.4.14, 2.7.4.22, 2.7.4.4 | k141_190_181 or k141_245_16 or k141_46_95 or (k141_190_181 and k141_46_95) | -
Uridine kinase (GTP:Uridine) | GTP + Uridine -> GDP + H+ + UMP | cytosol | 2.7.1.48 | k141_270_6 or k141_286_15 | -
Ap4A synthetase | 2 ATP + H+ -> P1,P4-Bis(5'-adenosyl) tetraphosphate + Diphosphate | cytosol | 2.7.7 | k141_190_210 or k141_260_52 | -
Ap4A hydrolase | P1,P4-Bis(5'-adenosyl) tetraphosphate + H2O -> 2 ADP + 2 H+ | cytosol | 3.6.1.41 | - | -
ATP amine hydrolysis (spontaneous) | ATP + H2O + H+ -> ITP + Ammonium | cytosol | 3.5.4.17, 3.5.4.18 | none (spontaneous) | -
Adentylate kinase (ITP) | AMP + ITP <-> ADP + IDP | cytosol | - | k141_125_72 | -
Nucleoside-triphosphatase (ITP) | H2O + ITP -> H+ + IDP + Phosphate | cytosol | 3.6.1.5 | k141_46_97 | -
Nucleoside triphosphate pyrophosphorylase (itp) | H2O + ITP -> H+ + IMP + Diphosphate | cytosol | 3.6.1.-, 3.6.1.8, 3.6.1.9 | k141_148_9 or k141_190_66 | -
Cytosine deaminase | Cytosine + H2O + H+ -> Ammonium + Uracil | cytosol | 3.5.4.1 | k141_46_76 | -
Cytidylate kinase (CMP) | ATP + CMP <-> ADP + CDP | cytosol | 2.7.4.14, 2.7.4.25 | k141_190_181 or k141_245_16 | -
Nucleoside-diphosphate kinase (ATP:CDP) | ATP + CDP <-> ADP + CTP | cytosol | 2.7.4.6 | k141_125_72 | -
Nucleoside-triphosphatase (CTP) | CTP + H2O -> CDP + H+ + Phosphate | cytosol | 3.6.1.15, 3.6.1.5 | k141_148_9 or k141_46_97 | -
Pyruvate kinase(4) | CDP + H+ + Phosphoenolpyruvate -> CTP + Pyruvate | cytosol | 2.7.1.40 | k141_49_12 | -
Nucleoside triphosphate pyrophosphorylase (ctp) | CTP + H2O -> CMP + H+ + Diphosphate | cytosol | 3.6.1.65, 3.6.1.8, 3.6.1.9 | k141_190_66 or k141_239_49 | -
Ribonucleoside triphosphate reductase  CTP | CTP + Reduced thioredoxin -> DCTP + H2O + Oxidized thioredoxin | cytosol | 1.17.4.2 | k141_317_78 or k141_317_79 or k141_46_71 | -
DCTP deaminase | DCTP + H2O + H+ -> DUTP + Ammonium | cytosol | 3.5.4.13 | k141_245_33 | -
DUTP diphosphatase | DUTP + H2O -> DUMP + H+ + Diphosphate | cytosol | 3.6.1.-, 3.6.1.23, 3.6.1.9 | k141_190_66 or k141_19_59 | -
5'-nucleotidase (dUMP) | DUMP + H2O -> Deoxyuridine + Phosphate | cytosol | 3.1.3.5, 3.1.3.89 | k141_46_15 or k141_90_15 | -
Deoxyuridine kinase (ATP:Deoxyuridine) | ATP + Deoxyuridine -> ADP + DUMP + H+ | cytosol | 2.7.1.145, 2.7.1.21 | k141_60_51 | -
Thymidylate synthase | DUMP + 5,10-Methylenetetrahydrofolate -> 7,8-Dihydrofolate + DTMP | cytosol | 2.1.1.45 | k141_190_168 | -
DTMP kinase | ATP + DTMP <-> ADP + DTDP | cytosol | 2.7.4.12, 2.7.4.13, 2.7.4.9 | - | -
Nucleoside-diphosphate kinase (ATP:dTDP) | ATP + DTDP <-> ADP + DTTP | cytosol | 2.7.4.6 | k141_125_72 | -
Nucleoside triphosphate pyrophosphorylase (dttp) | DTTP + H2O -> DTMP + H+ + Diphosphate | cytosol | 3.6.1.19, 3.6.1.9 | k141_119_8 or k141_190_66 | -
5'-nucleotidase (dTMP) | DTMP + H2O -> Phosphate + Thymidine | cytosol | 3.1.3.35, 3.1.3.5, 3.1.3.89 | k141_46_15 or k141_90_15 | -
Thymidine kinase (ATP:thymidine) | ATP + Thymidine -> ADP + DTMP + H+ | cytosol | 2.7.1.145, 2.7.1.21 | k141_60_51 | -
Uridylate kinase (dUMP) | ATP + DUMP <-> ADP + DUDP | cytosol | 2.7.4.13, 2.7.4.4, 2.7.4.9 | k141_190_181 or k141_46_95 | -
Nucleoside-diphosphate kinase (ATP:dUDP) | ATP + DUDP <-> ADP + DUTP | cytosol | 2.7.4.6 | k141_125_72 | -
Nucleoside-diphosphate kinase (ATP:dCDP) | ATP + DCDP <-> ADP + DCTP | cytosol | 2.7.4.6 | k141_125_72 | -
Nucleoside triphosphate pyrophosphorylase (dctp) | DCTP + H2O -> DCMP + H+ + Diphosphate | cytosol | 3.6.1.12, 3.6.1.65, 3.6.1.9 | k141_190_66 or k141_239_49 | -
Cytidylate kinase (dCMP) | ATP + DCMP <-> ADP + DCDP | cytosol | 2.7.4.13, 2.7.4.14, 2.7.4.25 | k141_190_181 | -
5'-nucleotidase (dCMP) | DCMP + H2O -> Deoxycytidine + Phosphate | cytosol | 3.1.3.5, 3.1.3.89 | k141_46_15 or k141_90_15 | -
Deoxycytidine deaminase | Deoxycytidine + H2O + H+ -> Deoxyuridine + Ammonium | cytosol | 3.5.4.5 | k141_245_33 | -
Ribonucleoside-triphosphate reductase (CTP) (flavodoxin) | CTP + Flavodoxin (reduced) - obsolete -> DCTP + Flavodoxin (oxidized) - obsolete + H2O | cytosol | - | - | -
Ribonucleoside-diphosphate reductase (CDP) | CDP + Reduced thioredoxin -> DCDP + H2O + Oxidized thioredoxin | cytosol | 1.17.4.1 | k141_190_238 or k141_201_77 or k141_46_71 or (k141_201_77 and k141_317_78) or (k141_317_78 and k141_46_71) | -
Diguanylate cyclase | 2 GTP -> Cyclic diguanosine monophosphate + 2 Diphosphate | cytosol | - | k141_134_42 or k141_18_5 or k141_190_140 or k141_19_14 or k141_65_29 | -
GTP diphosphohydrolase | GTP + 2 H2O -> GMP + 2 H+ + 2 Phosphate | cytosol | 3.6.1.5 | k141_46_22 | -
GTP amine hydrolysis (spontaneous) | GTP + H2O + H+ -> Ammonium + XTP | cytosol | - | none (spontaneous) | -
Nucleoside triphosphate pyrophosphorylase (xtp) | H2O + XTP -> H+ + Diphosphate + Xanthosine 5'-phosphate | cytosol | 3.6.1.-, 3.6.1.66 | k141_148_9 or k141_190_66 | -
Guanylate cyclase | GTP -> 3',5'-Cyclic GMP + Diphosphate | cytosol | 4.6.1.1, 4.6.1.2 | k141_317_41 | -
3',5'-cyclic-nucleotide phosphodiesterase | 3',5'-Cyclic GMP + H2O -> GMP + H+ | cytosol | 3.1.4.17, 3.1.4.35 | k141_125_56 | -
Linear diguanylate phosphodiesterase | 5-Phosphoguanylyl(3->5)guanosine + H2O -> 2 GMP + H+ | cytosol | - | - | -
Nucleoside-diphosphate kinase (ATP:GDP) | ATP + GDP <-> ADP + GTP | cytosol | 2.7.4.6 | k141_125_72 | -
Nucleoside-diphosphate kinase (ATP:UDP) | ATP + UDP <-> ADP + UTP | cytosol | 2.7.4.6 | k141_125_72 | -
Nucleoside triphosphate pyrophosphorylase (utp) | H2O + UTP -> H+ + Diphosphate + UMP | cytosol | 3.6.1.8, 3.6.1.9 | k141_119_8 or k141_190_66 | -
Ribonucleoside triphosphate reductase  UTP | Reduced thioredoxin + UTP -> DUTP + H2O + Oxidized thioredoxin | cytosol | 1.17.4.2 | k141_317_78 or k141_317_79 or k141_46_71 | -
Nicotinate-nucleotide adenylyltransferase | ATP + H+ + Nicotinate D-ribonucleotide <-> Deamino-NAD+ + Diphosphate | cytosol | 2.7.7.1, 2.7.7.18 | k141_190_109 or k141_208_5 | -
5'-nucleotidase (XMP) | H2O + Xanthosine 5'-phosphate -> Phosphate + Xanthosine | periplasm | 3.1.3.5 | k141_112_19 | -
5'-nucleotidase (dIMP) (periplasm) | DIMP C10H12N4O7P + H2O -> Deoxyinosine + Phosphate | periplasm | - | k141_112_19 | -
5'-nucleotidase (dUMP) | DUMP + H2O -> Deoxyuridine + Phosphate | periplasm | 3.1.3.5, 3.1.3.89 | k141_112_19 | -
5'-nucleotidase (UMP) | H2O + UMP -> Phosphate + Uridine | periplasm | 3.1.3.5 | k141_112_19 or k141_239_33 | -
5'-nucleotidase (dCMP) | DCMP + H2O -> Deoxycytidine + Phosphate | periplasm | 3.1.3.5, 3.1.3.89 | k141_112_19 | -
5'-nucleotidase (CMP) | CMP + H2O -> Cytidine + Phosphate | cytosol | 3.1.3.5, 3.1.3.91 | k141_46_15 or k141_90_15 | -
ATP:cytidine 5'-phosphotransferase | ATP + Cytidine -> ADP + CMP + H+ | cytosol | 2.7.1.213, 2.7.1.48 | k141_270_6 or k141_286_15 | -
Cytidine kinase (GTP) | Cytidine + GTP -> CMP + GDP + H+ | cytosol | 2.7.1.213, 2.7.1.48 | k141_270_6 or k141_286_15 | -
5'-nucleotidase (dTMP) | DTMP + H2O -> Phosphate + Thymidine | periplasm | 3.1.3.35, 3.1.3.5, 3.1.3.89 | k141_112_19 | -
5'-nucleotidase (dAMP) | DAMP + H2O -> Deoxyadenosine + Phosphate | periplasm | 3.1.3.5, 3.1.3.89 | k141_112_19 | -
5'-nucleotidase (AMP) | AMP + H2O -> Adenosine + Phosphate | cytosol | 3.1.3.5 | k141_112_19 or k141_46_15 or k141_90_15 | -
Adenosine deaminase | Adenosine + H2O + H+ -> Inosine + Ammonium | cytosol | 3.5.4.4 | k141_134_95 or k141_46_76 | -
Adenosine kinase | Adenosine + ATP -> ADP + AMP + H+ | cytosol | 2.7.1.20, 2.7.1.74 | k141_125_72 or k141_286_46 | -
5'-nucleotidase (dGMP) | DGMP + H2O -> Deoxyguanosine + Phosphate | periplasm | 3.1.3.5, 3.1.3.89 | k141_112_19 | -
Nucleoside-triphosphatase (GTP) | GTP + H2O -> GDP + H+ + Phosphate | cytosol | 3.6.1.15, 3.6.1.5, 3.6.5.1, 3.6.5.2, 3.6.5.3, 3.6.5.4, 3.6.5.5, 3.6.5.6 | k141_14_63 or k141_190_107 or k141_206_84 or k141_31_3 or k141_46_105 or k141_46_97 or (k141_148_9 and k141_14_63 and k141_14_74 and k141_273_5) | -
Nucleoside triphosphate pyrophosphorylase (gtp) | GTP + H2O -> GMP + H+ + Diphosphate | cytosol | 3.6.1.-, 3.6.1.8, 3.6.1.9 | k141_190_66 or k141_208_5 | -
Nucleoside triphosphate pyrophosphorylase (atp) | ATP + H2O -> AMP + H+ + Diphosphate | cytosol | 3.6.1.8, 3.6.1.9 | k141_190_66 | -
Nucleoside triphosphate tripolyhydrolase | GTP + H2O -> Guanosine + Inorganic triphosphate | cytosol | - | k141_19_60 | -
Pyruvate kinase(2) | H+ + Phosphoenolpyruvate + UDP -> Pyruvate + UTP | cytosol | 2.7.1.40 | k141_49_12 | -
Pyruvate kinase(3) | GDP + H+ + Phosphoenolpyruvate -> GTP + Pyruvate | cytosol | 2.7.1.40 | k141_49_12 | -
Ribonucleoside-diphosphate reductase (ADP) | ADP + Reduced thioredoxin -> DADP + H2O + Oxidized thioredoxin | cytosol | 1.17.4.1 | k141_190_238 or k141_201_77 or k141_46_71 or (k141_201_77 and k141_317_78) or (k141_317_78 and k141_46_71) | -
Deoxyadenylate kinase | ATP + DAMP <-> ADP + DADP | cytosol | 2.7.4.11, 2.7.4.13, 2.7.4.3 | k141_125_72 | -
Nucleoside-diphosphate kinase (ATP:dADP) | ATP + DADP <-> ADP + DATP | cytosol | 2.7.4.6 | k141_125_72 | -
DATP amine hydrolysis (spontaneous) | DATP + H2O + H+ -> DITP(4-) + Ammonium | cytosol | - | none (spontaneous) | -
Nucleoside-triphosphatase (dITP) | DITP(4-) + H2O -> DIDP; 2'-deoxyinosine-5'-diphosphate(3-) + H+ + Phosphate | cytosol | - | k141_148_9 | -
Nucleoside triphosphate pyrophosphorylase (ditp) | DITP(4-) + H2O -> DIMP C10H12N4O7P + H+ + Diphosphate | cytosol | 3.6.1.-, 3.6.1.66 | k141_148_9 or k141_190_66 | -
5'-nucleotidase (dIMP) | DIMP C10H12N4O7P + H2O -> Deoxyinosine + Phosphate | cytosol | - | - | -
Nucleoside triphosphate pyrophosphorylase (datp) | DATP + H2O -> DAMP + H+ + Diphosphate | cytosol | 3.6.1.19, 3.6.1.9 | k141_190_66 | -
5'-nucleotidase (dAMP) | DAMP + H2O -> Deoxyadenosine + Phosphate | cytosol | 3.1.3.5, 3.1.3.89 | k141_112_19 or k141_46_15 or k141_90_15 | -
Deoxyadenosine deaminase | Deoxyadenosine + H2O + H+ -> Deoxyinosine + Ammonium | cytosol | 3.5.4.4 | k141_134_95 or k141_46_76 | -
Ribonucleoside-diphosphate reductase (GDP) | GDP + Reduced thioredoxin -> DGDP + H2O + Oxidized thioredoxin | cytosol | 1.17.4.1 | k141_190_238 or k141_201_77 or k141_46_71 or (k141_201_77 and k141_317_78) or (k141_317_78 and k141_46_71) | -
Deoxyguanylate kinase (dGMP:ATP) | ATP + DGMP <-> ADP + DGDP | cytosol | 2.7.4.12, 2.7.4.13, 2.7.4.8 | k141_190_111 | -
Nucleoside-diphosphate kinase (ATP:dGDP) | ATP + DGDP <-> ADP + DGTP | cytosol | 2.7.4.6 | k141_125_72 | -
Nucleoside triphosphate pyrophosphorylase (dgtp) | DGTP + H2O -> DGMP + H+ + Diphosphate | cytosol | 3.6.1.-, 3.6.1.19, 3.6.1.9 | k141_190_66 or k141_208_5 | -
5'-nucleotidase (dGMP) | DGMP + H2O -> Deoxyguanosine + Phosphate | cytosol | 3.1.3.5, 3.1.3.89 | k141_112_19 or k141_46_15 or k141_90_15 | -
Nucleoside triphosphate tripolyhydrolase | DGTP + H2O -> Deoxyguanosine + Inorganic triphosphate | cytosol | 3.1.5.1 | k141_19_60 | -
Ribonucleoside-diphosphate reductase (UDP) | Reduced thioredoxin + UDP -> DUDP + H2O + Oxidized thioredoxin | cytosol | 1.17.4.1 | k141_190_238 or k141_201_77 or k141_46_71 or (k141_201_77 and k141_317_78) or (k141_317_78 and k141_46_71) | -
Ribonucleoside triphosphate reductase  ATP | ATP + Reduced thioredoxin -> DATP + H2O + Oxidized thioredoxin | cytosol | 1.17.4.2 | k141_317_78 or k141_317_79 or k141_46_71 | -
Ribonucleoside triphosphate reductase  GTP | GTP + Reduced thioredoxin -> DGTP + H2O + Oxidized thioredoxin | cytosol | 1.17.4.2 | k141_317_78 or k141_317_79 or k141_46_71 | -

Genes: k141_112_19, k141_239_33, k141_134_95, k141_46_76, k141_125_72, k141_190_111, k141_286_46, k141_208_5, k141_125_73, k141_181_55, k141_277_24, k141_328_86, k141_190_210, k141_260_52, k141_270_6, k141_286_15, k141_190_181, k141_245_16, k141_245_33, k141_134_42, k141_18_5, k141_190_140, k141_19_14, k141_65_29, k141_245_13, k141_60_51, k141_116_3, k141_201_147, k141_190_66, k141_19_59, k141_46_22, k141_317_41, k141_190_109, k141_46_15, k141_90_15, k141_46_97, k141_148_9, k141_14_63, k141_190_107, k141_206_84, k141_31_3, k141_46_105, k141_14_74, k141_273_5, k141_239_49, k141_119_8, k141_19_60, k141_125_56, k141_49_12, k141_190_238, k141_201_77, k141_46_71, k141_317_78, k141_317_79, k141_190_168, k141_46_95, k141_208_39